AGORA2 Helicobacter pylori G27: Thiamine metabolism
Organism: Helicobacter pylori G27
7 reactions and 13 genes.
Reactions are grouped by the subsystem they have in other AGORA2 strains.

- 4-Methyl-5-(2-hydroxyethyl)-thiazole + ATP => 4-Methyl-5-(2-phosphoethyl)-thiazole + ADP + H+ in the cytoplasm. hydroxyethylthiazole kinase (EC 2.7.1.50), encoded by HPG27_RS04150 or WP_041201371.1. MetaNetX MNXR2946.
- 2-Methyl-4-amino-5-hydroxymethylpyrimidine diphosphate + 4-Methyl-5-(2-phosphoethyl)-thiazole + H+ => Diphosphate + Thiamin monophosphate in the cytoplasm. thiamine-phosphate diphosphorylase (EC 2.5.1.3), encoded by HPG27_RS04140. MetaNetX MNXR55960.
- 2-Methyl-4-amino-5-hydroxymethylpyrimidine diphosphate + 4-Methyl-5-[2-(phosphonooxy)ethyl]-1,3-thiazole-2-carboxylate + 2 H+ <=> CO2 + Diphosphate + Thiamin monophosphate in the cytoplasm. Thiamine-phosphate diphosphorylase, encoded by 563041.6.859_5.peg.
- 4-Amino-5-hydroxymethyl-2-methylpyrimidine + ATP => 4-Amino-2-methyl-5-phosphomethylpyrimidine + ADP + H+ in the cytoplasm. hydroxymethylpyrimidine kinase (ATP) (EC 2.7.1.49), encoded by HPG27_RS04145. MetaNetX MNXR2985.
- 4-Amino-2-methyl-5-phosphomethylpyrimidine + ATP => 2-Methyl-4-amino-5-hydroxymethylpyrimidine diphosphate + ADP in the cytoplasm. phosphomethylpyrimidine kinase (EC 2.7.4.7), encoded by 563041.6.860_18.peg. MetaNetX MNXR69768.
- ATP + L-cysteine + 1-deoxy-D-xylulose 5-phosphate + L-tyrosine => 4-Hydroxy-benzyl alcohol + 4-Methyl-5-(2-phosphoethyl)-thiazole + L-alanine + AMP + CO2 + H2O + H+ + Diphosphate in the cytoplasm. thiazole phosphate synthesis, encoded by unknown genes and (WP_001147636.1 or HPG27_RS01105 or HPG27_RS05185) and unknown genes and (HPG27_RS04920 or HPG27_RS03975). MetaNetX MNXR69971.
- ATP + Thiamin => AMP + H+ + Thiamine diphosphate in the cytoplasm. Thiamin Pyrophosphokinase (Ec 2.7.6.2), encoded by HPG27_RS06495 or HPG27_RS06400. KEGG R00619; MetaNetX MNXR104886.